One subsystem of Lactobacillus plantarum strain CIF17AN8 (Tjmoutinho/Lactobacillus), a genome-scale metabolic model of Lactiplantibacillus plantarum: 5 reactions and 5 genes.
The model file names no subsystems; reactions are grouped by the subsystem or pathway that their identifiers have in BiGG, VMH, KEGG or MetaCyc, so a group may be only a fragment of its pathway.

reaction | equation | compartment | EC | gene rule | PMID
L-cysteinylglycine dipeptidase | H2O + Cys-Gly <-> Glycine + L-Cysteine | cytosol | 3.4.11.1, 3.4.11.2, 3.4.11.23 | 1590_._347_._peg_._717 or 1590_._347_._peg_._87 | -
gamma-L-Glutamyl-L-cysteine:glycine ligase (ADP-forming) | ATP + Glycine + gamma-Glutamylcysteine -> ADP + Phosphate + GSH + H+ | cytosol | 6.3.2.3 | 1590_._347_._peg_._2399 | -
Glutathione:hydrogen-peroxide oxidoreductase | H2O2 + 2 GSH -> 2 H2O + Oxidized glutathione | cytosol | 1.11.1.9 | 1590_._347_._peg_._740 or 1590_._347_._peg_._740 | -
Thiosulfate:thiol sulfurtransferase | 2 GSH + H2S2O3 <-> H+ + Sulfite + Oxidized glutathione + H2S | cytosol | 2.8.1.3 | 1590_._347_._peg_._1784 | -
L-Glutamate:L-cysteine gamma-ligase (ADP-forming) | ATP + L-Glutamate + L-Cysteine -> ADP + Phosphate + H+ + gamma-Glutamylcysteine | cytosol | 6.3.2.2 | 1590_._347_._peg_._2399 | -

Genes: 1590_._347_._peg_._2399, 1590_._347_._peg_._717, 1590_._347_._peg_._87, 1590_._347_._peg_._740, 1590_._347_._peg_._1784

Subsystem: Glutathione metabolism